One subsystem of KBase model GCF_000397205.1, a genome-scale metabolic model of Pseudomonas protegens CHA0: 5 reactions and 11 genes.
The model file names no subsystems; reactions are grouped by the subsystem or pathway that their identifiers have in BiGG, VMH, KEGG or MetaCyc, so a group may be only a fragment of its pathway.

1. AMP,sulfite:thioredoxin-disulfide oxidoreductase(adenosine-5'-phosphosulfate-forming), EC 1.8.4.10
   APS + trdrd -> AMP + H+ + Sulfite + trdox  (cytosol)
   Genes: PFLCHA0_RS09430
   KEGG R07176

2. thiosulfate:cyanide sulfurtranserase, EC 2.8.1.1
   HCN + H2S2O3 <-> H+ + Sulfite + Thiocyanate  (cytosol)
   Genes: PFLCHA0_RS27940
   KEGG R01931

3. hydrogen-sulfide:NADP+ oxidoreductase, EC 1.8.1.2, 1.8.2.2
   3 H2O + 3 NADP + H2S <-> 3 NADPH + 3 H+ + Sulfite  (cytosol)
   Genes: PFLCHA0_RS18475 and PFLCHA0_RS14480 and PFLCHA0_RS00635
   KEGG R00858

4. adenosine 3',5'-bisphosphate,sulfite:oxidized-thioredoxin oxidoreductase (3'-phosphoadenosine-5'-phosphosulfate -forming), EC 1.8.4.8
   3-phosphoadenylylsulfate + trdrd -> Adenosine 3-5-bisphosphate + H+ + Sulfite + trdox  (cytosol)
   Genes: PFLCHA0_RS09430
   KEGG R02021

5. FMNH2-dependent monooxygenase (methanesulfonate), EC 1.14.14.34
   O2 + FMNH2 + methanesulfonate -> H2O + FMN + Formaldehyde + H+ + Sulfite  (cytosol)
   Genes: PFLCHA0_RS15985 and PFLCHA0_RS14820 and PFLCHA0_RS29375 and PFLCHA0_RS21080 and PFLCHA0_RS15955 and PFLCHA0_RS14835

Subsystem: Sulfur metabolism